AGORA2 Staphylococcus aureus M0029: Methionine and cysteine metabolism
Organism: Staphylococcus aureus M0029
19 reactions and 20 genes.

- 5 Methyltetrahydropteroyltri L glutamate + S-Adenosyl-L-homocysteine + H+ <-> S-Adenosyl-L-methionine + Tetrahydropteroyltri L glutamate in the cytosol. Methyltransferase (EC 2.1.1.-), encoded by SWE_RS16920.
- S-Adenosyl-L-homocysteine + H2O <-> Adenine + S-Ribosyl-L-homocysteine in the cytosol. S-adenosylhomocysteine nucleosidase reversible (EC 3.2.2.9), encoded by SWE_RS09350 and SWE_RS09350.
- S-Ribosyl-L-homocysteine -> 4,5-dihydroxy-2,3-pentanedione + L-homocysteine in the cytosol. S-ribosylhomocysteine cleavage enzyme (EC 4.4.1.21), encoded by SWE_RS12045.
- L-homocysteine + L-serine -> L-cystathionine + H2O in the cytosol. Cystathionine Beta-Synthase (EC 4.2.1.22), encoded by 1157005.3.2622_8.peg or 1157005.3.2676_5.peg.
- L-cystathionine + H2O -> 2-Oxobutanoate + L-cysteine + Ammonium in the cytosol. Cystathionine G-Lyase (EC 4.4.1.1), encoded by SWE_RS17300.
- H2O + O-Succinyl-L-homoserine <-> 2-Oxobutanoate + H+ + Ammonium + Succinate in the cytosol. O-succinylhomoserine lyase (elimination), reversible (EC 4.2.99.9), encoded by SWE_RS16935.
- L-cysteine + O-Succinyl-L-homoserine <-> L-cystathionine + H+ + Succinate in the cytosol. O-succinylhomoserine lyase reversible (EC 4.2.99.9), encoded by SWE_RS16935.
- L-cystathionine + H2O -> L-homocysteine + Ammonium + Pyruvate in the cytosol. cystathionine b-lyase (EC 4.4.1.8), encoded by SWE_RS16930.
- 5-Methyltetrahydrofolate + L-homocysteine -> H+ + L-methionine + 5,6,7,8-Tetrahydrofolate in the cytosol. Methionine Synthase (EC 2.1.1.13), no gene assigned.
- ATP + H2O + L-methionine -> S-Adenosyl-L-methionine + phosphate + Diphosphate in the cytosol. Methionine Adenosyltransferase (EC 2.5.1.6), encoded by SWE_RS10250.
- L-Methionine Sulfoxide + Reduced thioredoxin <-> H2O + L-methionine + Oxidized thioredoxin in the cytosol. L-methionine-S-oxide reductase, reversible (EC 1.8.4.13, 1.8.4.14), encoded by SWE_RS14965 or SWE_RS08505.
- O-Acetyl-L-serine + Reduced thioredoxin + thiosulfate(2-) <-> Acetate + L-cysteine + H+ + Sulfite + Oxidized thioredoxin in the cytosol. cysteine synthase (Thiosulfate) (EC 2.5.1.47), encoded by SWE_RS15745 or SWE_RS17575.
- L-cysteine + H2O -> Hydrogen sulfide + Ammonium + Pyruvate in the cytosol. Cysteine Desulfhydrase (EC 4.4.1.1), encoded by SWE_RS17300 or SWE_RS16930.
- O-Acetyl-L-serine + Hydrogen sulfide -> Acetate + L-cysteine + H+ in the cytosol. cysteine synthase (EC 2.5.1.47), encoded by 1157005.3.2622_8.peg or 1157005.3.2676_5.peg.
- O-Acetyl-L-homoserine + L-cysteine -> Acetate + L-cystathionine + H+ in the cytosol. O-Acetyl-L-homoserine succinate-lyase (adding cysteine) (EC 2.5.1.48), encoded by 1157005.3.2548.peg.
- 5 Methyltetrahydropteroyltri L glutamate + L-homocysteine -> L-methionine + Tetrahydropteroyltri L glutamate in the cytosol. 5 methyltetrahydropteroyltriglutamate homocysteine S methyltransferase (EC 2.1.1.14), encoded by 1157005.3.2545_18.peg.
- Acetyl-CoA + L-homoserine <-> O-Acetyl-L-homoserine + CoA in the cytosol. homoserine O-trans-acetylase (EC 2.3.1.31), encoded by 1157005.3.2209.peg.
- Acetyl-CoA + L-serine -> O-Acetyl-L-serine + CoA in the cytosol. Serine acetyltransferase (EC 2.3.1.30), encoded by 1157005.3.14_1.peg or 1157005.3.852_3.peg.
- L-serine -> Ammonium + Pyruvate in the cytosol. L-Serine Ammonia-Lyase Ec:4.3.1.17, encoded by SWE_RS14315 and SWE_RS14320.